# Peroxisome - Listeria monocytogenes SLCC2540 (serotype 3b)
KEGG pathway lmot04146
Organism: Listeria monocytogenes SLCC2540 (serotype 3b) (Prokaryotes > Bacteria > Bacilli > Listeria)
Derived from the reference map by orthology, which does not show that the pathway is active here.
Class: Cellular Processes > Transport and catabolism

Peroxisomes are essential organelles that play a key role in redox signalling and lipid homeostasis. They contribute to many crucial metabolic processes such as fatty acid oxidation, biosynthesis of ether lipids and free radical detoxification. The biogenesis of peroxisomes starts with the early peroxins PEX3, PEX16 and PEX19 and proceeds via several steps. The import of membrane proteins into peroxisomes needs PEX19 for recognition, targeting and insertion via docking at PEX3. Matrix proteins in the cytosol are recognized by peroxisomal targeting signals (PTS) and transported to the docking complex at the peroxisomal membrane. Peroxisomes' deficiencies lead to severe and often fatal inherited peroxisomal disorders (PD). PDs are usually classified in two groups. The first group is disorders of peroxisome biogenesis which include Zellweger syndrome, and the second group is single peroxisomal enzyme deficiencies.

[Genes]
- mvk (LMOSLCC2540_0011): mevalonate kinase [K00869; EC 2.7.1.36]
- citC (LMOSLCC2540_1646): isocitrate dehydrogenase, NADP-dependent [K00031; EC 1.1.1.42]
- kat (LMOSLCC2540_2838): catalase [K03781; EC 1.11.1.6]
- sodA (LMOSLCC2540_1518): iron/manganese superoxide dismutase [K04564; EC 1.15.1.1]
